One subsystem of 7120_Two-cell_model (extrevaro/CYANICA), a genome-scale metabolic model of an organism or community that the file does not name: 62 reactions and 52 genes.

1. Acetate:CoA ligase (AMP-forming), EC 6.2.1.1
   ATP + CoA + Acetate → Acetyl-CoA + AMP + PPi  (vegetative cell cytoplasm)
   Genes: all4257

2. acetyl-CoA:enzyme N6-(dihydrolipoyl)lysine S-acetyltransferase, EC 2.3.1.12
   Acetyl-CoA + Enzyme N6-(dihydrolipoyl)lysine ⇌ CoA + [Dihydrolipoyllysine-residue acetyltransferase] S-acetyldihydrolipoyllysine  (vegetative cell cytoplasm)
   Genes: alr3606

3. 2-(alpha-Hydroxyethyl)thiamine diphosphate:lipoamide, EC 1.2.4.1
   2-(alpha-Hydroxyethyl)thiamine diphosphate + Enzyme N6-(lipoyl)lysine ⇌ Thiamin diphosphate + [Dihydrolipoyllysine-residue acetyltransferase] S-acetyldihydrolipoyllysine  (vegetative cell cytoplasm)
   Genes: all0122 and alr2708

4. ATP:D-glucose 6-phosphotransferase, EC 2.7.1.1, 2.7.1.2
   ATP + D-Glucose → ADP + D-Glucose 6-phosphate  (vegetative cell cytoplasm)
   Genes: all5002 or alr1982 or alr2973

5. D-Glucose-6-phosphate ketol-isomerase, EC 5.3.1.9
   D-Glucose 6-phosphate ⇌ D-Fructose 6-phosphate  (vegetative cell cytoplasm)
   Genes: alr1050

6. ATP:D-fructose-6-phosphate 1-phosphotransferase, EC 2.7.1.11
   ATP + D-Fructose 6-phosphate → ADP + D-Fructose 1,6-bisphosphate  (vegetative cell cytoplasm)
   Genes: all7335 or alr1913

7. D-Fructose-1,6-bisphosphate D-glyceraldehyde-3-phosphate-lyase, EC 3.1.3.11, 4.1.2.13
   D-Fructose 1,6-bisphosphate ⇌ Glycerone phosphate + D-Glyceraldehyde 3-phosphate  (vegetative cell cytoplasm)
   Genes: all3735 or all4563

8. D-Glyceraldehyde-3-phosphate ketol-isomerase, EC 5.3.1.1
   D-Glyceraldehyde 3-phosphate ⇌ Glycerone phosphate  (vegetative cell cytoplasm)
   Genes: alr4385

9. D-Glyceraldehyde-3-phosphate:NAD+ oxidoreductase(phosphorylating), EC 1.2.1.12, 1.2.1.59
   Pi + NAD+ + D-Glyceraldehyde 3-phosphate → H+ + NADH + 3-Phospho-D-glyceroyl phosphate  (vegetative cell cytoplasm)
   Genes: all2566 or all5062 or alr1095

10. D-Glyceraldehyde-3-phosphate:NADP+ oxidoreductase(phosphorylating), EC 1.2.1.59
   H+ + NADPH + 3-Phospho-D-glyceroyl phosphate → Pi + NADP+ + D-Glyceraldehyde 3-phosphate  (vegetative cell cytoplasm)
   Genes: all5062

11. ATP:3-phospho-D-glycerate 1-phosphotransferase, EC 2.7.2.3
   ATP + 3-Phospho-D-glycerate ⇌ ADP + 3-Phospho-D-glyceroyl phosphate  (vegetative cell cytoplasm)
   Genes: all4131

12. ATP:D-fructose 6-phosphotransferase, EC 2.7.1.1, 2.7.1.4
   ATP + D-Fructose ⇌ ADP + D-Fructose 6-phosphate  (vegetative cell cytoplasm)
   Genes: alr0517

13. D-Mannose-6-phosphate ketol-isomerase, EC 2.7.7.13, 5.3.1.8
   D-Mannose 6-phosphate ⇌ D-Fructose 6-phosphate  (vegetative cell cytoplasm)
   Genes: all4342 or all4538

14. alpha-D-Glucose 1-phosphate 1,6-phosphomutase, EC 5.4.2.2
   D-Glucose 1-phosphate ⇌ D-Glucose 6-phosphate  (vegetative cell cytoplasm)
   Genes: all3964 or all5089

15. 2-Phospho-D-glycerate hydro-lyase, EC 4.2.1.11
   2-Phospho-D-glycerate ⇌ H2O + Phosphoenolpyruvate  (vegetative cell cytoplasm)
   Genes: all3538

16. ATP:pyruvate O2-phosphotransferase, EC 2.7.1.40
   ADP + Phosphoenolpyruvate → ATP + Pyruvate  (vegetative cell cytoplasm)
   Genes: all2564 or all4008

17. pyruvate:ferredoxin 2-oxidoreductase (CoA-acetylating), EC 1.2.7.1
   CoA + Pyruvate + 2 Oxidized ferredoxin → 2 H+ + Acetyl-CoA + CO2 + 2 Reduced ferredoxin  (vegetative cell cytoplasm)
   Genes: alr1911 or alr2803

18. Acetaldehyde:NAD+ oxidoreductase, EC 1.2.1.3, 1.2.1.5
   H+ + NADH + Acetate → H2O + Acetaldehyde + NAD+  (vegetative cell cytoplasm)
   Genes: alr3672 or alr3771

19. Ethanol:NAD+ oxidoreductase, EC 1.1.1.1
   H+ + Acetaldehyde + NADH → NAD+ + Ethanol  (vegetative cell cytoplasm)
   Genes: all0879 or all2810

20. 2-Phospho-D-glycerate 2,3-phosphomutase, EC 3.1.3.13, 5.4.2.11, 5.4.2.12, 5.4.2.4
   2-Phospho-D-glycerate ⇌ 3-Phospho-D-glycerate  (vegetative cell cytoplasm)
   Genes: all4182 or all4237 or alr1107 or alr3338

21. D-Mannose 6-phosphate 1,6-phosphomutase, EC 2.7.7.13, 5.4.2.8
   D-Mannose 6-phosphate ⇌ D-Mannose 1-phosphate  (vegetative cell cytoplasm)
   Genes: alr2361

22. GDP:D-mannose-1-phosphate guanylyltransferase, EC 2.7.7.22
   GDP + D-Mannose 1-phosphate → Pi + GDP-mannose  (vegetative cell cytoplasm)
   Genes: alr0188

23. GDPmannose 4,6-hydro-lyase, EC 4.2.1.47
   GDP-mannose ⇌ H2O + GDP-4-dehydro-6-deoxy-D-mannose  (vegetative cell cytoplasm)
   Genes: all4828 or alr3424 or asl4827

24. GDP-L-fucose:NADP+ 4-oxidoreductase (3,5-epimerizing), EC 1.1.1.271
   NADP+ + GDP-L-fucose ⇌ H+ + NADPH + GDP-4-dehydro-6-deoxy-D-mannose  (vegetative cell cytoplasm)
   Genes: all4826

25. GTP:alpha-D-mannose-1-phosphate guanylyltransferase, EC 2.7.7.13, 5.3.1.8, 5.4.2.8
   GTP + D-Mannose 1-phosphate → PPi + GDP-mannose  (vegetative cell cytoplasm)
   Genes: alr0188 or alr2361 or alr3400

26. Polyphosphate:D-glucose 6-phosphotransferase, EC 2.7.1.63
   D-Glucose + Polyphosphate → D-Glucose 6-phosphate  (vegetative cell cytoplasm)
   Genes: all1371

27. dTTP:alpha-D-glucose-1-phosphate thymidylyltransferase, EC 2.7.7.24
   D-Glucose 1-phosphate + dTTP → PPi + dTDP-glucose  (vegetative cell cytoplasm)
   Genes: alr4491

28. dTDPglucose 4,6-hydro-lyase, EC 4.2.1.46
   dTDP-glucose → H2O + dTDP-4-oxo-6-deoxy-D-glucose  (vegetative cell cytoplasm)
   Genes: alr0038 or alr0657

29. dTDP-4-dehydro-6-deoxy-D-glucose 3,5-epimerase, EC 5.1.3.13
   dTDP-4-oxo-6-deoxy-D-glucose → dTDP-4-dehydro-beta-L-rhamnose  (vegetative cell cytoplasm)
   Genes: alr2830 or alr4489

30. dTDP-6-deoxy-L-mannose:NADP+ 4-oxidoreductase, EC 1.1.1.133
   H+ + NADPH + dTDP-4-dehydro-beta-L-rhamnose → NADP+ + dTDP-L-rhamnose  (vegetative cell cytoplasm)
   Genes: alr3336 or alr4490

31. enzyme N6-(dihydrolipoyl)lysine:NAD+ oxidoreductase, EC 1.8.1.4
   NAD+ + Enzyme N6-(dihydrolipoyl)lysine ⇌ H+ + NADH + Enzyme N6-(lipoyl)lysine  (vegetative cell cytoplasm)
   Genes: alr3937 or alr4745

32. R00235, EC 6.2.1.1
   ATP + CoA + Acetate → Acetyl-CoA + AMP + PPi  (heterocyst cytoplasm)
   Genes: all4257

33. R02569, EC 2.3.1.12
   Acetyl-CoA + Enzyme N6-(dihydrolipoyl)lysine ⇌ CoA + [Dihydrolipoyllysine-residue acetyltransferase] S-acetyldihydrolipoyllysine  (heterocyst cytoplasm)
   Genes: alr3606

34. R03270, EC 1.2.4.1
   2-(alpha-Hydroxyethyl)thiamine diphosphate + Enzyme N6-(lipoyl)lysine ⇌ Thiamin diphosphate + [Dihydrolipoyllysine-residue acetyltransferase] S-acetyldihydrolipoyllysine  (heterocyst cytoplasm)
   Genes: all0122 and alr2708

35. R00299, EC 2.7.1.1, 2.7.1.2
   ATP + D-Glucose → ADP + D-Glucose 6-phosphate  (heterocyst cytoplasm)
   Genes: all5002 or alr1982 or alr2973

36. R00771, EC 5.3.1.9
   D-Glucose 6-phosphate ⇌ D-Fructose 6-phosphate  (heterocyst cytoplasm)
   Genes: alr1050

37. R00756, EC 2.7.1.11
   ATP + D-Fructose 6-phosphate → ADP + D-Fructose 1,6-bisphosphate  (heterocyst cytoplasm)
   Genes: all7335 or alr1913

38. R01068, EC 3.1.3.11, 4.1.2.13
   D-Fructose 1,6-bisphosphate ⇌ Glycerone phosphate + D-Glyceraldehyde 3-phosphate  (heterocyst cytoplasm)
   Genes: all3735 or all4563

39. R01015, EC 5.3.1.1
   D-Glyceraldehyde 3-phosphate ⇌ Glycerone phosphate  (heterocyst cytoplasm)
   Genes: alr4385

40. R01061, EC 1.2.1.12, 1.2.1.59
   Pi + NAD+ + D-Glyceraldehyde 3-phosphate → H+ + NADH + 3-Phospho-D-glyceroyl phosphate  (heterocyst cytoplasm)
   Genes: all2566 or all5062 or alr1095

41. R01063, EC 1.2.1.59
   H+ + NADPH + 3-Phospho-D-glyceroyl phosphate → Pi + NADP+ + D-Glyceraldehyde 3-phosphate  (heterocyst cytoplasm)
   Genes: all5062

42. R01512, EC 2.7.2.3
   ATP + 3-Phospho-D-glycerate ⇌ ADP + 3-Phospho-D-glyceroyl phosphate  (heterocyst cytoplasm)
   Genes: all4131

43. R00760, EC 2.7.1.1, 2.7.1.4
   ATP + D-Fructose ⇌ ADP + D-Fructose 6-phosphate  (heterocyst cytoplasm)
   Genes: alr0517

44. R00772, EC 2.7.7.13, 5.3.1.8
   D-Mannose 6-phosphate ⇌ D-Fructose 6-phosphate  (heterocyst cytoplasm)
   Genes: all4342 or all4538

45. R08639, EC 5.4.2.2
   D-Glucose 1-phosphate ⇌ D-Glucose 6-phosphate  (heterocyst cytoplasm)
   Genes: all3964 or all5089

46. R00658, EC 4.2.1.11
   2-Phospho-D-glycerate ⇌ H2O + Phosphoenolpyruvate  (heterocyst cytoplasm)
   Genes: all3538

47. R00200, EC 2.7.1.40
   ADP + Phosphoenolpyruvate → ATP + Pyruvate  (heterocyst cytoplasm)
   Genes: all2564 or all4008

48. R01196, EC 1.2.7.1
   CoA + Pyruvate + 2 Oxidized ferredoxin → 2 H+ + Acetyl-CoA + CO2 + 2 Reduced ferredoxin  (heterocyst cytoplasm)
   Genes: alr1911 or alr2803

49. R00710, EC 1.2.1.3, 1.2.1.5
   H+ + NADH + Acetate → H2O + Acetaldehyde + NAD+  (heterocyst cytoplasm)
   Genes: alr3672 or alr3771

50. R00754, EC 1.1.1.1
   H+ + Acetaldehyde + NADH → NAD+ + Ethanol  (heterocyst cytoplasm)
   Genes: all0879 or all2810

51. R01518, EC 3.1.3.13, 5.4.2.11, 5.4.2.12, 5.4.2.4
   2-Phospho-D-glycerate ⇌ 3-Phospho-D-glycerate  (heterocyst cytoplasm)
   Genes: all4182 or all4237 or alr1107 or alr3338

52. R01818, EC 2.7.7.13, 5.4.2.8
   D-Mannose 6-phosphate ⇌ D-Mannose 1-phosphate  (heterocyst cytoplasm)
   Genes: alr2361

53. R00883, EC 2.7.7.22
   GDP + D-Mannose 1-phosphate → Pi + GDP-mannose  (heterocyst cytoplasm)
   Genes: alr0188

54. R00888, EC 4.2.1.47
   GDP-mannose ⇌ H2O + GDP-4-dehydro-6-deoxy-D-mannose  (heterocyst cytoplasm)
   Genes: all4828 or alr3424 or asl4827

55. R05692, EC 1.1.1.271
   NADP+ + GDP-L-fucose ⇌ H+ + NADPH + GDP-4-dehydro-6-deoxy-D-mannose  (heterocyst cytoplasm)
   Genes: all4826

56. R00885, EC 2.7.7.13, 5.3.1.8, 5.4.2.8
   GTP + D-Mannose 1-phosphate → PPi + GDP-mannose  (heterocyst cytoplasm)
   Genes: alr0188 or alr2361 or alr3400

57. R02185, EC 2.7.1.63
   D-Glucose + Polyphosphate → D-Glucose 6-phosphate  (heterocyst cytoplasm)
   Genes: all1371

58. R02328, EC 2.7.7.24
   D-Glucose 1-phosphate + dTTP → PPi + dTDP-glucose  (heterocyst cytoplasm)
   Genes: alr4491

59. R06513, EC 4.2.1.46
   dTDP-glucose → H2O + dTDP-4-oxo-6-deoxy-D-glucose  (heterocyst cytoplasm)
   Genes: alr0038 or alr0657

60. R06514, EC 5.1.3.13
   dTDP-4-oxo-6-deoxy-D-glucose → dTDP-4-dehydro-beta-L-rhamnose  (heterocyst cytoplasm)
   Genes: alr2830 or alr4489

61. R02777, EC 1.1.1.133
   H+ + NADPH + dTDP-4-dehydro-beta-L-rhamnose → NADP+ + dTDP-L-rhamnose  (heterocyst cytoplasm)
   Genes: alr3336 or alr4490

62. R07618, EC 1.8.1.4
   NAD+ + Enzyme N6-(dihydrolipoyl)lysine ⇌ H+ + NADH + Enzyme N6-(lipoyl)lysine  (heterocyst cytoplasm)
   Genes: alr3937 or alr4745

Genes: all2564, all4008, all4257, all5002, alr1982, alr2973, all3538, alr3672, alr3771, all0879, all2810, all7335, alr1913, alr0517, alr1050, all4342, all4538, alr0188, alr2361, alr3400, all4828, alr3424, asl4827, alr4385, all2566, all5062, alr1095, all3735, all4563, alr1911, alr2803, all4131, all4182, all4237, alr1107, alr3338, all1371, alr4491, alr3606, alr3336, alr4490, all0122, alr2708, all4826, alr0038, alr0657, alr2830, alr4489, alr3937, alr4745, all3964, all5089

Subsystem: Glycolysis and sugar metabolism